EMBL GEMs Acidobacterium ailaaui PMMR2: Methionine Metabolism
Organism: Acidobacterium ailaaui PMMR2
19 reactions and 11 genes.
The model file names no subsystems; reactions are grouped by the subsystem or pathway that their identifiers have in BiGG, VMH, KEGG or MetaCyc, so a group may be only a fragment of its pathway.

1. Homoserine O trans acetylase, EC 2.3.1.31
   Acetyl-CoA + L-Homoserine <=> CoA + O Acetyl L homoserine  (cytosol)
   Genes: WP_081823531.1

2. O acetylhomoserine  thiol  lyase, EC 2.5.1.49
   Hydrogen sulfide + O Acetyl L homoserine => Acetate + H+ + L-Homocysteine  (cytosol)
   Genes: WP_026442753.1

3. Adenosylhomocysteinase, EC 3.3.1.1
   S-Adenosyl-L-homocysteine + H2O <=> Adenosine + L-Homocysteine  (cytosol)
   Genes: WP_026442607.1

4. Cystathionine beta synthase, EC 4.2.1.22
   L-Homocysteine + L-Serine => L-Cystathionine + H2O  (cytosol)
   Genes: WP_044934331.1

5. Cystathionine g lyase, EC 4.4.1.1
   L-Cystathionine + H2O => 2-Oxobutanoate + L-Cysteine + Ammonium  (cytosol)
   Genes: WP_026442753.1

6. Metb1, EC 2.5.1.48
   L-Cysteine + O Acetyl L homoserine => Acetate + L-Cystathionine + H+  (cytosol)
   Genes: WP_026442753.1

7. Cystathionine b-lyase, EC 4.4.1.8
   L-Cystathionine + H2O => L-Homocysteine + Ammonium + Pyruvate  (cytosol)
   Genes: WP_026442753.1

8. Homocysteine S-methyltransferase, EC 2.1.1.10
   S-Adenosyl-L-methionine + L-Homocysteine => S-Adenosyl-L-homocysteine + H+ + L-Methionine  (cytosol)
   Genes: WP_026442875.1

9. Methionine adenosyltransferase, EC 2.5.1.6
   ATP + H2O + L-Methionine => S-Adenosyl-L-methionine + Phosphate + Diphosphate  (cytosol)
   Genes: WP_026442610.1

10. Methionine oxidation (spontaneous)
   Hydrogen peroxide + L-Methionine => H2O + L-Methionine Sulfoxide  (cytosol)
   Genes: none (spontaneous)

11. L-methionine-S-oxide reductase, EC 1.8.4.14
   L-Methionine Sulfoxide + Reduced thioredoxin => H2O + L-Methionine + Oxidized thioredoxin  (cytosol)
   Genes: WP_026441727.1

12. Methionine oxidation 2 (spontaneous)
   Hydrogen peroxide + L-Methionine => H2O + L-methionine-R-sulfoxide  (cytosol)
   Genes: none (spontaneous)

13. L-methionine-R-sulfoxide reductase, EC 1.8.4.14
   L-methionine-R-sulfoxide + Reduced thioredoxin => H2O + L-Methionine + Oxidized thioredoxin  (cytosol)
   Genes: WP_026441673.1 and WP_026441881.1

14. Methionine synthase, EC 2.1.1.13
   5-Methyltetrahydrofolate + L-Homocysteine => H+ + L-Methionine + 5,6,7,8-Tetrahydrofolate  (cytosol)
   Genes: WP_026442793.1 or WP_026443624.1

15. METS, EC 2.1.1.13
   5-Methyltetrahydrofolate + L-Homocysteine => L-Methionine + 5,6,7,8-Tetrahydrofolate  (cytosol)
   Genes: WP_026443624.1

16. O-succinylhomoserine lyase (L-cysteine), EC 2.5.1.48
   L-Cysteine + O-Succinyl-L-homoserine => L-Cystathionine + H+ + Succinate  (cytosol)
   Genes: WP_026442753.1

17. Homoserine O-succinyltransferase, EC 2.3.1.46
   L-Homoserine + Succinyl-CoA => CoA + O-Succinyl-L-homoserine  (cytosol)

18. O-succinylhomoserine lyase (H2S), EC 2.5.1.48
   Hydrogen sulfide + O-Succinyl-L-homoserine => H+ + L-Homocysteine + Succinate  (cytosol)
   Genes: WP_026442753.1

19. O succinylhomoserine lyase  elimination   reversible, EC 4.2.99.9
   H2O + O-Succinyl-L-homoserine => 2-Oxobutanoate + H+ + Ammonium + Succinate  (cytosol)
   Genes: WP_026442753.1

Genes: WP_026442607.1, WP_026442753.1, WP_044934331.1, WP_026442875.1, WP_081823531.1, WP_026442610.1, WP_026442793.1, WP_026443624.1, WP_026441727.1, WP_026441673.1, WP_026441881.1